Amino Acid Metabolism in Methylomonas koyamae JCM 16701
Subsystem of EMBL GEMs Methylomonas koyamae JCM 16701, a genome-scale metabolic model of Methylomonas koyamae JCM 16701. It holds 3 reactions and 2 genes.
The model file names no subsystems; reactions are grouped by the subsystem or pathway that their identifiers have in BiGG, VMH, KEGG or MetaCyc, so a group may be only a fragment of its pathway.

1. L-alanine dehydrogenase, EC 1.4.1.1
   L-Alanine + H2O + Nicotinamide adenine dinucleotide => H+ + Nicotinamide adenine dinucleotide - reduced + Ammonium + Pyruvate  (cytosol)
   Genes: WP_054761623.1

2. Ornithine transacetylase, EC 2.3.1.35
   N2-Acetyl-L-ornithine + L-Glutamate <=> N-Acetyl-L-glutamate + Ornithine  (cytosol)

3. Phenylacetate-CoA ligase (hydroxyphenylacetate), EC 6.2.1.-
   ATP + Coenzyme A + 4-Hydroxyphenylacetate => AMP + Diphosphate + 4 Hydroxyphenylacetyl CoA C29H42N7O18P3S  (cytosol)
   Genes: WP_054760424.1

Genes: WP_054761623.1, WP_054760424.1